Pentose and glucuronate interconversions in Cutibacterium acnes SK137
Subsystem of 553199.9 (emmamglass/Bacterial_Pathogens_GENRE_Database), a genome-scale metabolic model of Cutibacterium acnes SK137. It holds 14 reactions and 15 genes.
The model file names no subsystems; reactions are grouped by the subsystem or pathway that their identifiers have in BiGG, VMH, KEGG or MetaCyc, so a group may be only a fragment of its pathway.
The model names genes by KEGG entries, such as pak:HMPREF0675_3976. These are probably homologs, not this organism's own genes.

1. 2,3-cis-polyol(DPN) dehydrogenase (C3-5) (rxn37675_c), EC 1.1.1.9
   Xylitol + NAD ⇌ D-Lyxulose + NADH + H+  (cytosol)
   Genes: pak:HMPREF0675_3976 or pac:PPA0621

2. D-Galacturonate aldose-ketose-isomerase (rxn15293_c), EC 5.3.1.12
   galacturonate ⇌ D-Tagaturonate  (cytosol)
   Genes: pak:HMPREF0675_5409

3. 2-Dehydro-3-Deoxy-D-Pentonate Glycolaldehyde-Lyase (Pyruvate-Forming) (rxn01306_c), EC 4.1.2.28
   2-Dehydro-3-deoxy-D-xylonate ⇌ Pyruvate + Glycolaldehyde  (cytosol)
   Genes: mart:BTR34_16285

4. ATP:D-ribulose 5-phosphotransferase (rxn15219_c), EC 2.7.1.16
   alpha-D-Ribulose + ATP ⇌ ADP + H+ + D-Ribulose5-phosphate  (cytosol)
   Genes: psk:U771_17525 or pak:HMPREF0675_5397

5. 2,5-dioxopentanoate:NADP+ 5-oxidoreductase (rxn00196_c), EC 1.2.1.26, 1.2.1.3
   2,5-Dioxopentanoate + H2O + NADP ⇌ NADPH + 2-Oxoglutarate + 2 H+  (cytosol)
   Genes: sld:T261_0279

6. D-mannonate hydro-lyase (rxn03885_c), EC 4.2.1.8
   D-Mannonate → H2O + 2-keto-3-deoxygluconate  (cytosol)
   Genes: pak:HMPREF0675_5407

7. ATP:L-ribulose 5-phosphotransferase (rxn01763_c), EC 2.7.1.16
   L-Ribulose + ATP ⇌ L-ribulose-5-phosphate + ADP + H+  (cytosol)
   Genes: pak:HMPREF0675_5397

8. L-ribulose-5-phosphate 4-epimerase (rxn04082_c), EC 5.1.3.4
   L-ribulose-5-phosphate ⇌ D-Xylulose5-phosphate  (cytosol)
   Genes: pac:PPA0882 or pac:PPA2325

9. Ribulose Phosphate 3 Epimerase (rxn33862_c), EC 5.-.-.-, 5.1.3.1, 5.1.3.22
   L-ribulose-5-phosphate ⇌ L-Xylulose 5-phosphate  (cytosol)
   Genes: pak:HMPREF0675_3938

10. 3-dehydro-L-gulonate-6-phosphate carboxy-lyase (rxn04928_c), EC 4.1.1.85
   3-keto-L-gulonate-6-phosphate + H+ → CO2 + L-Xylulose 5-phosphate  (cytosol)
   Genes: pak:HMPREF0675_3937

11. D-Mannonate:NAD+ 5-oxidoreductase (rxn01775_c), EC 1.1.1.57
   D-Mannonate + NAD ⇌ NADH + H+ + D-Fructuronate  (cytosol)
   Genes: pak:HMPREF0675_5408

12. D-glucuronate aldose-ketose-isomerase (rxn15213_c), EC 5.3.1.12
   beta-D-Glucuronic acid ⇌ D-Fructuronate  (cytosol)
   Genes: pak:HMPREF0675_5409

13. beta-D-glucuronoside glucuronosohydrolase (rxn15210_c), EC 3.2.1.31
   Glucuronide + H2O ⇌ Alcohol + beta-D-Glucuronic acid  (cytosol)
   Genes: pac:PPA2333

14. GALU (rxn38117_c), EC 2.7.7.9
   UTP + Glucose-1-phosphate ⇌ PPi + UDP-glucose  (cytosol)
   Genes: pak:HMPREF0675_3534

Genes: pak:HMPREF0675_3976, pac:PPA0621, pac:PPA0882, pac:PPA2325, pak:HMPREF0675_3938, pak:HMPREF0675_5409, mart:BTR34_16285, psk:U771_17525, pak:HMPREF0675_5397, sld:T261_0279, pak:HMPREF0675_5407, pak:HMPREF0675_3937, pak:HMPREF0675_5408, pac:PPA2333, pak:HMPREF0675_3534